AGORA2 Prevotella buccae ATCC 33574: Glycolysis/gluconeogenesis
Organism: Prevotella buccae ATCC 33574
24 reactions and 29 genes.
Reactions are grouped by the subsystem they have in other AGORA2 strains.

1. 6-phospho-beta-glucosidase (6PHBG), EC 3.2.1.86
   Water + Salicin 6-phosphate -> 2-(Hydroxymethyl)phenol + D-Glucose 6-phosphate  (cytoplasm)

2. alpha-D-Glucose 6-phosphate ketol-isomerase (G6PI), EC 5.3.1.9
   D-Glucose 6-phosphate <-> beta-D-glucose 6-phosphate  (cytoplasm)
   Genes: g.3531.peg.274

3. beta-D-Glucose 6-phosphate ketol-isomerase (G6PI3), EC 5.3.1.9
   beta-D-glucose 6-phosphate <-> D-Fructose 6-phosphate  (cytoplasm)
   Genes: g.3531.peg.274

4. Phosphofructokinase (PFK), EC 2.7.1.11
   ATP + D-Fructose 6-phosphate -> ADP + D-Fructose 1,6-bisphosphate + proton  (cytoplasm)
   Genes: 873513.3.1223_22.peg

5. Fructose-Bisphosphate Aldolase (FBA), EC 4.1.2.13
   D-Fructose 1,6-bisphosphate <-> Dihydroxyacetone phosphate + Glyceraldehyde 3-phosphate  (cytoplasm)
   Genes: 873513.3.1595_5.peg or 873513.3.83_4.peg

6. Triose-Phosphate Isomerase (TPI), EC 5.3.1.1
   Dihydroxyacetone phosphate <-> Glyceraldehyde 3-phosphate  (cytoplasm)
   Genes: 873513.3.519_45.peg

7. Glyceraldehyde-3-Phosphate Dehydrogenase (GAPD), EC 1.2.1.12, 1.2.1.59
   Glyceraldehyde 3-phosphate + Nicotinamide adenine dinucleotide + hydrogenphosphate <-> 3-Phospho-D-glyceroyl phosphate + proton + Nicotinamide adenine dinucleotide - reduced  (cytoplasm)
   Genes: 873513.3.1875_11.peg

8. Diphosphoglyceromutase (DPGM), EC 5.4.2.4
   3-Phospho-D-glyceroyl phosphate <-> 2,3-bisphosphonato-D-glycerate(5-) + proton  (cytoplasm)
   Genes: g.3531.peg.2314

9. Phosphoglycerate Kinase (PGK), EC 2.7.2.3
   3-Phospho-D-glycerate + ATP <-> 3-Phospho-D-glyceroyl phosphate + ADP  (cytoplasm)
   Genes: 873513.3.1269_30.peg

10. Fructose-Bisphosphatase (FBP), EC 3.1.3.11
   D-Fructose 1,6-bisphosphate + Water -> D-Fructose 6-phosphate + hydrogenphosphate  (cytoplasm)
   Genes: 873513.3.2120_9.peg

11. Pyrophosphate--fructose 6-phosphate 1-phosphotransferase, beta subunit (EC 2.7.1.90) (PFK(ppi))
   D-Fructose 6-phosphate + Diphosphate -> D-Fructose 1,6-bisphosphate + proton + hydrogenphosphate  (cytoplasm)
   Genes: 873513.3.1158_26.peg

12. Glucose-6-Phosphate Isomerase (PGI), EC 5.3.1.9
   D-Glucose 6-phosphate <-> D-Fructose 6-phosphate  (cytoplasm)
   Genes: 873513.3.1037_27.peg

13. Phosphoglucomutase (PGMT), EC 5.4.2.2, 5.4.2.5, 5.4.2.8
   D-Glucose 1-phosphate <-> D-Glucose 6-phosphate  (cytoplasm)
   Genes: g.3531.peg.654

14. Enolase (ENO), EC 4.2.1.11
   D-Glycerate 2-phosphate <-> Water + Phosphoenolpyruvate  (cytoplasm)
   Genes: 873513.3.536_3.peg

15. Pyruvate Kinase (PYK), EC 2.7.1.40
   ADP + proton + Phosphoenolpyruvate -> ATP + Pyruvate  (cytoplasm)
   Genes: 873513.3.2051_36.peg

16. Pyruvate,phosphate dikinase. (PPDK), EC 2.7.9.1
   ATP + hydrogenphosphate + Pyruvate -> AMP + proton + Phosphoenolpyruvate + Diphosphate  (cytoplasm)
   Genes: g.3531.peg.346

17. phosphoenolpyruvate synthase (PPS), EC 2.7.9.2
   ATP + Water + Pyruvate -> AMP + 2 proton + Phosphoenolpyruvate + hydrogenphosphate  (cytoplasm)
   Genes: g.3531.peg.881

18. fructose-1-phosphate kinase (FRUK), EC 2.7.1.56
   ATP + D-Fructose 1-phosphate -> ADP + D-Fructose 1,6-bisphosphate + proton  (cytoplasm)
   Genes: g.3531.peg.1042 or g.3531.peg.1936

19. aldose 1-epimerase (glucose), reversible (GALM1r), EC 5.1.3.3
   beta D-glucose <-> D-glucose  (cytoplasm)
   Genes: g.3531.peg.1546 or g.3531.peg.1085

20. Hexokinase (D-Glucose:ATP) (HEX1), EC 2.7.1.1, 2.7.1.2
   ATP + D-glucose -> ADP + D-Glucose 6-phosphate + proton  (cytoplasm)
   Genes: 873513.3.peg.1892

21. ATPD-glucose 6-phosphotransferase (HEXb), EC 2.7.1.1
   ATP + beta D-glucose -> ADP + beta-D-glucose 6-phosphate + proton  (cytoplasm)
   Genes: g.3531.peg.74

22. pyruvate dehydrogenase (dihydrolipoamide dehydrogenase) (PDHc), EC 1.8.1.4
   dihydrolipoamide + Nicotinamide adenine dinucleotide -> proton + lipoamide + Nicotinamide adenine dinucleotide - reduced  (cytoplasm)
   Genes: g.3531.peg.1273 or g.3531.peg.892

23. Phosphofructokinase (PFK_2), EC 2.7.1.11
   ATP + D-Tagatose 6-phosphate -> ADP + proton + D-Tagatose 1,6-biphosphate  (cytoplasm)
   Genes: g.3531.peg.480 or g.3531.peg.893 or g.3531.peg.17 or g.3531.peg.1042 or g.3531.peg.1936

24. Phosphoglycerate Mutase (PGM), EC 5.4.2.1, 5.4.2.11, 5.4.2.12
   D-Glycerate 2-phosphate <-> 3-Phospho-D-glycerate  (cytoplasm)
   Genes: 873513.3.82_33.peg or 873513.3.869_33.peg

Genes: g.3531.peg.2314, 873513.3.536_3.peg, 873513.3.1595_5.peg, 873513.3.83_4.peg, 873513.3.2120_9.peg, g.3531.peg.1042, g.3531.peg.1936, g.3531.peg.274, g.3531.peg.1546, g.3531.peg.1085, 873513.3.1875_11.peg, 873513.3.peg.1892, g.3531.peg.74, g.3531.peg.1273, g.3531.peg.892, 873513.3.1223_22.peg, 873513.3.1158_26.peg, g.3531.peg.480, g.3531.peg.893, g.3531.peg.17, 873513.3.1037_27.peg, 873513.3.1269_30.peg, 873513.3.82_33.peg, 873513.3.869_33.peg, g.3531.peg.654, g.3531.peg.346, g.3531.peg.881, 873513.3.2051_36.peg, 873513.3.519_45.peg